Peptidoglycan biosynthesis - Mycobacterium avium subsp. paratuberculosis K-10
KEGG pathway mpa00550
Organism: Mycobacterium avium subsp. paratuberculosis K-10 (Prokaryotes > Bacteria > Actinomycetota > Mycobacterium)
Derived from the reference map by orthology, which does not show that the pathway is active here.
Class: Metabolism > Glycan biosynthesis and metabolism

Reactions
* UDP-N-acetyl-alpha-D-glucosamine => UDP-N-acetyl-3-(1-carboxyvinyl)-D-glucosamine. Phosphoenolpyruvate + UDP-N-acetyl-alpha-D-glucosamine <=> UDP-N-acetyl-3-(1-carboxyvinyl)-D-glucosamine + Orthophosphate (R00660, EC 2.5.1.7). Catalysed by UDP-N-acetylglucosamine 1-carboxyvinyltransferase: murA (MAP_2447c).
* UDP-N-acetyl-3-(1-carboxyvinyl)-D-glucosamine => UDP-N-acetylmuramate. UDP-N-acetylmuramate + NAD+ <=> UDP-N-acetyl-3-(1-carboxyvinyl)-D-glucosamine + NADH + H+ (R03191, EC 1.3.1.98). Catalysed by UDP-N-acetylmuramate dehydrogenase: murB (MAP_3975).
* UDP-N-acetylmuramate => UDP-N-acetylmuramoyl-L-alanine. ATP + UDP-N-acetylmuramate + L-Alanine <=> ADP + Orthophosphate + UDP-N-acetylmuramoyl-L-alanine (R03193, EC 6.3.2.8). Catalysed by UDP-N-acetylmuramate--alanine ligase: murC (MAP_1896c).
* UDP-N-acetylmuramoyl-L-alanine => UDP-N-acetylmuramoyl-L-alanyl-D-glutamate. ATP + UDP-N-acetylmuramoyl-L-alanine + D-Glutamate <=> ADP + Orthophosphate + UDP-N-acetylmuramoyl-L-alanyl-D-glutamate (R02783, EC 6.3.2.9). Catalysed by UDP-N-acetylmuramoylalanine--D-glutamate ligase: murD (MAP_1899c).
* UDP-N-acetylmuramoyl-L-alanyl-gamma-D-glutamyl-L-lysine + D-Alanyl-D-alanine => UDPMurNAc(oyl-L-Ala-D-gamma-Glu-L-Lys-D-Ala-D-Ala). ATP + UDP-N-acetylmuramoyl-L-alanyl-gamma-D-glutamyl-L-lysine + D-Alanyl-D-alanine <=> ADP + Orthophosphate + UDPMurNAc(oyl-L-Ala-D-gamma-Glu-L-Lys-D-Ala-D-Ala) (R04573, EC 6.3.2.10). Catalysed by UDP-N-acetylmuramoyl-tripeptide--D-alanyl-D-alanine ligase: murF (MAP_1901c).
* UDPMurNAc(oyl-L-Ala-D-gamma-Glu-L-Lys-D-Ala-D-Ala) + di-trans,poly-cis-Undecaprenyl phosphate => MurAc(oyl-L-Ala-D-gamma-Glu-L-Lys-D-Ala-D-Ala)-diphospho-undecaprenol. UDPMurNAc(oyl-L-Ala-D-gamma-Glu-L-Lys-D-Ala-D-Ala) + di-trans,poly-cis-Undecaprenyl phosphate <=> UMP + MurAc(oyl-L-Ala-D-gamma-Glu-L-Lys-D-Ala-D-Ala)-diphospho-undecaprenol (R05629, EC 2.7.8.13). Catalysed by phospho-N-acetylmuramoyl-pentapeptide-transferase: murX (MAP_1900c).
* MurAc(oyl-L-Ala-D-gamma-Glu-L-Lys-D-Ala-D-Ala)-diphospho-undecaprenol => Undecaprenyl-diphospho-N-acetylmuramoyl-(N-acetylglucosamine)-L-alanyl-gamma-D-glutamyl-L-lysyl-D-alanyl-D-alanine. MurAc(oyl-L-Ala-D-gamma-Glu-L-Lys-D-Ala-D-Ala)-diphospho-undecaprenol + UDP-N-acetyl-alpha-D-glucosamine <=> Undecaprenyl-diphospho-N-acetylmuramoyl-(N-acetylglucosamine)-L-alanyl-gamma-D-glutamyl-L-lysyl-D-alanyl-D-alanine + UDP (R05662, EC 2.4.1.227). Catalysed by UDP-N-acetylglucosamine--N-acetylmuramyl-(pentapeptide) pyrophosphoryl-undecaprenol N-acetylglucosamine transferase: murG (MAP_1897c).
* Undecaprenyl-diphospho-N-acetylmuramoyl-(N-acetylglucosamine)-L-alanyl-gamma-D-glutamyl-L-lysyl-D-alanyl-D-alanine => Undecaprenyl-diphospho-N-acetylmuramoyl-(N-acetylglucosamine)-L-alanyl-D-isoglutaminyl-L-lysyl-D-alanyl-D-alanine. ATP + Undecaprenyl-diphospho-N-acetylmuramoyl-(N-acetylglucosamine)-L-alanyl-gamma-D-glutamyl-L-lysyl-D-alanyl-D-alanine + Ammonia <=> ADP + Orthophosphate + Undecaprenyl-diphospho-N-acetylmuramoyl-(N-acetylglucosamine)-L-alanyl-D-isoglutaminyl-L-lysyl-D-alanyl-D-alanine (R05030, EC 6.3.5.13). Catalysed by lipid II isoglutaminyl synthase (glutamine-hydrolysing): cobQ2 (MAP_0315).
* UDP-N-acetylmuramoyl-L-alanyl-D-glutamate => UDP-N-acetylmuramoyl-L-alanyl-gamma-D-glutamyl-meso-2,6-diaminopimelate. ATP + UDP-N-acetylmuramoyl-L-alanyl-D-glutamate + meso-2,6-Diaminoheptanedioate <=> ADP + Orthophosphate + UDP-N-acetylmuramoyl-L-alanyl-gamma-D-glutamyl-meso-2,6-diaminopimelate (R02788, EC 6.3.2.13). Catalysed by UDP-N-acetylmuramoyl-L-alanyl-D-glutamate--2,6-diaminopimelate ligase: murE (MAP_1902c).
* UDP-N-acetylmuramoyl-L-alanyl-gamma-D-glutamyl-meso-2,6-diaminopimelate + D-Alanyl-D-alanine => UDP-N-acetylmuramoyl-L-alanyl-D-glutamyl-6-carboxy-L-lysyl-D-alanyl-D-alanine. ATP + UDP-N-acetylmuramoyl-L-alanyl-gamma-D-glutamyl-meso-2,6-diaminopimelate + D-Alanyl-D-alanine <=> ADP + Orthophosphate + UDP-N-acetylmuramoyl-L-alanyl-D-glutamyl-6-carboxy-L-lysyl-D-alanyl-D-alanine (R04617, EC 6.3.2.10). Catalysed by UDP-N-acetylmuramoyl-tripeptide--D-alanyl-D-alanine ligase: murF.
* UDP-N-acetylmuramoyl-L-alanyl-D-glutamyl-6-carboxy-L-lysyl-D-alanyl-D-alanine + di-trans,poly-cis-Undecaprenyl phosphate => Undecaprenyl-diphospho-N-acetylmuramoyl-L-alanyl-D-glutamyl-meso-2,6-diaminopimeloyl-D-alanyl-D-alanine. UDP-N-acetylmuramoyl-L-alanyl-D-glutamyl-6-carboxy-L-lysyl-D-alanyl-D-alanine + di-trans,poly-cis-Undecaprenyl phosphate <=> UMP + Undecaprenyl-diphospho-N-acetylmuramoyl-L-alanyl-D-glutamyl-meso-2,6-diaminopimeloyl-D-alanyl-D-alanine (R05630, EC 2.7.8.13). Catalysed by phospho-N-acetylmuramoyl-pentapeptide-transferase: murX.
* Undecaprenyl-diphospho-N-acetylmuramoyl-L-alanyl-D-glutamyl-meso-2,6-diaminopimeloyl-D-alanyl-D-alanine => Undecaprenyl-diphospho-N-acetylmuramoyl-(N-acetylglucosamine)-L-alanyl-D-glutamyl-meso-2,6-diaminopimeloyl-D-alanyl-D-alanine. Undecaprenyl-diphospho-N-acetylmuramoyl-L-alanyl-D-glutamyl-meso-2,6-diaminopimeloyl-D-alanyl-D-alanine + UDP-N-acetyl-alpha-D-glucosamine <=> Undecaprenyl-diphospho-N-acetylmuramoyl-(N-acetylglucosamine)-L-alanyl-D-glutamyl-meso-2,6-diaminopimeloyl-D-alanyl-D-alanine + UDP (R05032, EC 2.4.1.227). Catalysed by UDP-N-acetylglucosamine--N-acetylmuramyl-(pentapeptide) pyrophosphoryl-undecaprenol N-acetylglucosamine transferase: murG.
* UDP-N-acetyl-3-(1-carboxyvinyl)-D-glucosamine => UDP-N-acetylmuramate. UDP-N-acetylmuramate + NADP+ <=> UDP-N-acetyl-3-(1-carboxyvinyl)-D-glucosamine + NADPH + H+ (R03192, EC 1.3.1.98). Catalysed by UDP-N-acetylmuramate dehydrogenase: murB.
* D-Alanine <=> D-Alanyl-D-alanine. ATP + 2 D-Alanine <=> ADP + Orthophosphate + D-Alanyl-D-alanine (R01150, EC 6.3.2.4). Catalysed by D-alanine-D-alanine ligase: ddlA (MAP_3019c).
* di-trans,poly-cis-Undecaprenyl diphosphate => di-trans,poly-cis-Undecaprenyl phosphate. di-trans,poly-cis-Undecaprenyl diphosphate + H2O <=> di-trans,poly-cis-Undecaprenyl phosphate + Orthophosphate (R05627, EC 3.6.1.27). Catalysed by undecaprenyl-diphosphatase: MAP_1575c.

Other genes on the map
* pbpB (MAP_1903c): PbpB [K03587; EC 3.4.16.4]
* rodA (MAP_0020c): peptidoglycan glycosyltransferase [K03588; EC 2.4.99.28]
* ftsW (MAP_1898c): peptidoglycan glycosyltransferase [K03588; EC 2.4.99.28]
* pbpA (MAP_0019c): penicillin-binding protein A [K05364]
* dacB (MAP_2979): DacB [K07258; EC 3.4.16.4]
* MAP_3448: hypothetical protein [K07258; EC 3.4.16.4]
* MAP_0436: hypothetical protein [K07259; EC 3.4.16.4, 3.4.21.-]
